Vitamin B2 metabolism in Desulfitobacterium hafniense DCB 2
Subsystem of AGORA2 Desulfitobacterium hafniense DCB 2, a genome-scale metabolic model of Desulfitobacterium hafniense DCB 2, version 2.01. It holds 10 reactions and 8 genes.

1. 3,4-Dihydroxy-2-butanone-4-phosphate synthase, EC 4.1.99.12
   D-ribulose 5-phosphate(2-) → 3,4-dihydroxy-2-butanone 4-phosphate + Formate + proton  (cytosol)
   Genes: DHAF_RS14060 and DHAF_RS14060

2. riboflavin synthase, EC 2.5.1.9
   4-(1-D-Ribitylamino)-5-aminouracil + 3,4-dihydroxy-2-butanone 4-phosphate → 6,7-Dimethyl-8-(1-D-ribityl)lumazine + 2 Water + hydrogenphosphate  (cytosol)
   Genes: DHAF_RS14065

3. riboflavin synthase, EC 2.5.1.9
   2 6,7-Dimethyl-8-(1-D-ribityl)lumazine → 4-(1-D-Ribitylamino)-5-aminouracil + Riboflavin  (cytosol)
   Genes: DHAF_RS14055

4. Riboflavin Kinase, EC 2.7.1.26
   ATP + Riboflavin → ADP + FMN + proton  (cytosol)
   Genes: DHAF_RS18330 and DHAF_RS18330

5. FMN Adenylyltransferase, EC 2.7.7.2
   ATP + FMN + proton → Flavin adenine dinucleotide oxidized + Diphosphate  (cytosol)
   Genes: DHAF_RS18330 and DHAF_RS18330

6. Ferroxidase, EC 1.16.3.1
   4 Fe2+ + 4 proton + O2 → 4 Fe3+ + 2 Water  (cytosol)
   Genes: DHAF_RS11215

7. GTP cyclohydrolase II, EC 3.5.4.25
   GTP + 3 Water → 2,5-Diamino-6-hydroxy-4-(5-phosphoribosylamino)-pyrimidine + Formate + 2 proton + Diphosphate  (cytosol)
   Genes: DHAF_RS14060

8. diaminohydroxyphosphoribosylaminopyrimidine deaminase, EC 3.5.4.26
   2,5-Diamino-6-hydroxy-4-(5-phosphoribosylamino)-pyrimidine + Water + proton → 5-Amino-6-(5-phosphoribosylamino)uracil + Ammonium  (cytosol)
   Genes: DHAF_RS14050 and DHAF_RS14050

9. 5-amino-6-(5-phosphoribosylamino)uracil reductase, EC 1.1.1.193
   5-Amino-6-(5-phosphoribosylamino)uracil + proton + Nicotinamide adenine dinucleotide phosphate - reduced → 5-Amino-6-(5-phosphoribitylamino)uracil + Nicotinamide adenine dinucleotide phosphate  (cytosol)
   Genes: DHAF_RS14050

10. GTP diphosphokinase, EC 2.7.6.5
   ATP + GTP → AMP + Guanosine 3-diphosphate 5-triphosphate + proton  (cytosol)
   Genes: DHAF_RS17995 or DHAF_RS11690